1437008.3 (emmamglass/PATHGENN): Folate biosynthesis
Organism: Streptococcus pyogenes STAB1102
12 reactions and 9 genes.
The model file names no subsystems; reactions are grouped by the subsystem or pathway that their identifiers have in BiGG, VMH, KEGG or MetaCyc, so a group may be only a fragment of its pathway.
Identifiers like sph:MGAS10270_Spy0939 are KEGG genes, often of other species, which seem to stand in for this genome's matching genes.

reaction | equation | compartment | EC | gene rule | PMID
rxn30368_c: Dihydroneopterin Aldolase | Dihydroneopterin <-> Glycolaldehyde + 6-hydroxymethyl dihydropterin | cytosol | 4.1.2.25 | sph:MGAS10270_Spy0939 | -
rxn30396_c: 2-amino-4-hydroxy-6-hydroxymethyldihydropteridine diphosphokinase | ATP + 6-hydroxymethyl dihydropterin <-> 2-Amino-4-hydroxy-6-hydroxymethyl-7-8-dihydropteridinediphosphate + AMP + 2 H+ | cytosol | 2.7.6.3 | spm:spyM18_1062 | -
rxn30380_c: (2-amino-4-hydroxy-7,8-dihydropteridin-6-yl)methyl-diphosphate:4-aminobenzoate 2-amino-4-hydroxydihydropteridine-6-methenyltransferase | ABEE + 2-Amino-4-hydroxy-6-hydroxymethyl-7-8-dihydropteridinediphosphate -> PPi + Dihydropteroate | cytosol | 2.5.1.15 | spi:MGAS10750_Spy0973 | -
rxn19488_c: 7,8-dihydrofolate synthetase | Dihydropteroate + ATP + L-Glutamate -> ADP + Phosphate + H+ + Dihydrofolate | cytosol | 6.3.2.12, 6.3.2.17 | spy:SPy_0814 or stz:SPYALAB49_000818 | -
rxn30369_c: 2-Amino-4-hydroxy-6-hydroxymethyl-7,8-dihydropteridine:4- | ABEE + 6-hydroxymethyl dihydropterin <-> H2O + Dihydropteroate | cytosol | 2.5.1.15 | spi:MGAS10750_Spy0973 | -
rxn20499_c: Aminodeoxychorismate Synthase | Chorismate + L-Glutamine <-> ADC + L-Glutamate | cytosol | 2.6.1.85 | spf:SpyM51667 | -
rxn19071_c: Aminodeoxychorismate Lyase | ADC -> ABEE + Pyruvate + H+ | cytosol | 4.1.3.38 | spf:SpyM51667 | -
rxn00302_c: Gtp 8,9-Hydrolase | H2O + GTP -> Formamidopyrimidine nucleoside triphosphate + H+ | cytosol | 3.5.4.16 | spf:SpyM50967 or fva:FV113G1_34140 | -
rxn03419_c: Formamidopyrimidine Nucleoside Triphosphate Amidohydrolase | H2O + Formamidopyrimidine nucleoside triphosphate <-> 2,5-Diaminopyrimidine nucleoside triphosphate + Formate + H+ | cytosol | 3.5.4.16 | spf:SpyM50967 or fva:FV113G1_34140 | -
rxn03421_c: 2,5-Diaminopyrimidine Nucleoside Triphosphate Mutase | 2,5-Diaminopyrimidine nucleoside triphosphate <-> 2,5-Diamino-6-(5'-triphosphoryl-3',4'-trihydroxy-2'-oxopentyl)- amino-4-oxopyrimidine | cytosol | 3.5.4.16 | spf:SpyM50967 or fva:FV113G1_34140 | -
rxn03174_c: 2-Amino-4-Hydroxy-6-(Erythro-1,2,3-Trihydroxypropyl) Dihydropteridine Triphosphate Hydrolase | 2,5-Diamino-6-(5'-triphosphoryl-3',4'-trihydroxy-2'-oxopentyl)- amino-4-oxopyrimidine -> H2O + 7,8-Dihydroneopterin 3'-triphosphate | cytosol | 3.5.4.16 | spf:SpyM50967 or fva:FV113G1_34140 | -
rxn03173_c: Dihydroneopterin triphosphate pyrophosphatase | 7,8-Dihydroneopterin 3'-triphosphate + H2O -> Dihydroneopterin phosphate + PPi + H+ | cytosol | 3.6.1.-, 3.6.1.67 | fre:Franean1_4065 | -

Genes: spy:SPy_0814, stz:SPYALAB49_000818, sph:MGAS10270_Spy0939, spf:SpyM51667, spm:spyM18_1062, fre:Franean1_4065, spi:MGAS10750_Spy0973, spf:SpyM50967, fva:FV113G1_34140